One subsystem of bsub (cdanielmachado/carveme), a genome-scale metabolic model of Bacillus subtilis subsp. subtilis str. 168: 11 reactions and 16 genes.
The model file names no subsystems; reactions are grouped by the subsystem or pathway that their identifiers have in BiGG, VMH, KEGG or MetaCyc, so a group may be only a fragment of its pathway.

reaction | equation | compartment | EC | gene rule | PMID
L-Lactate dehydrogenase (ubiquinone) | L-Lactate + Ubiquinone-8 => Pyruvate + Ubiquinol-8 | cytosol | 1.1.2.3 | lutC [BSU34030] and lutB [BSU34040] and lutA [BSU34050] | -
NADH dehydrogenase (ubiquinone-8 ) | H+ + Nicotinamide adenine dinucleotide - reduced + Ubiquinone-8 => Nicotinamide adenine dinucleotide + Ubiquinol-8 | cytosol | - | yhcB [BSU09020] or yrkL [BSU26470] | -
NADPH Quinone Reductase (Ubiquinone-8) | H+ + Nicotinamide adenine dinucleotide phosphate - reduced + Ubiquinone-8 => Nicotinamide adenine dinucleotide phosphate + Ubiquinol-8 | cytosol | - | yogA [BSU18430] | -
NAD transhydrogenase | Nicotinamide adenine dinucleotide + Nicotinamide adenine dinucleotide phosphate - reduced => Nicotinamide adenine dinucleotide - reduced + Nicotinamide adenine dinucleotide phosphate | cytosol | 1.6.1.1, 1.6.1.2, 1.6.1.3 | ytfP [BSU30060] | -
Nitrite Reductase (NADH) | 5 H+ + 3 Nicotinamide adenine dinucleotide - reduced + Nitrite => 2 H2O + 3 Nicotinamide adenine dinucleotide + Ammonium | cytosol | 1.7.1.15, 1.7.1.4 | nasE [BSU03290] and nasD [BSU03300] | -
Succinate dehyrdogenase | Flavin adenine dinucleotide reduced + Ubiquinone-8 => Flavin adenine dinucleotide oxidized + Ubiquinol-8 | cytosol | - | etfB [BSU28530] | -
Thioredoxin reductase (NADPH) | H+ + Nicotinamide adenine dinucleotide phosphate - reduced + Oxidized thioredoxin => Nicotinamide adenine dinucleotide phosphate + Reduced thioredoxin | cytosol | 1.6.4.5, 1.8.1.9 | ffoR [BSU03270] or ydbP [BSU04550] or yneN [BSU18010] or ypdA [BSU22950] or trxBB [BSU32110] or trxB [BSU34790] | -
L-Lactate dehydrogenase (menaquinone) | L-Lactate + Menaquinone 8 => Menaquinol 8 + Pyruvate | cytosol | 1.1.2.3 | lutC [BSU34030] and lutB [BSU34040] and lutA [BSU34050] | -
Quinol monooxygenase (menaquinol 8) | Menaquinol 8 + 2 O2 => 2 H+ + Menaquinone 8 + 2 Superoxide anion | cytosol | - | - | -
NADH dehydrogenase (menaquinone-8 & 0 protons) | H+ + Menaquinone 8 + Nicotinamide adenine dinucleotide - reduced => Menaquinol 8 + Nicotinamide adenine dinucleotide | cytosol | - | yhcB [BSU09020] or yrkL [BSU26470] | -
NADPH Quinone Reductase (Menaquinone-8) | H+ + Menaquinone 8 + Nicotinamide adenine dinucleotide phosphate - reduced => Menaquinol 8 + Nicotinamide adenine dinucleotide phosphate | cytosol | - | yhcB [BSU09020] | -

Subsystem: Oxidative Phosphorylation